One subsystem of 1249615.4 (emmamglass/PATHGENN), a genome-scale metabolic model of Mycobacterium tuberculosis K: 61 reactions and 105 genes.
The model file names no subsystems; reactions are grouped by the subsystem or pathway that their identifiers have in BiGG, VMH, KEGG or MetaCyc, so a group may be only a fragment of its pathway.
Gene identifiers with a prefix, such as lfs:HFV01_24045, appear to be sequence matches in KEGG and can belong to other species.

- ATP → cAMP + PPi + H+ in the cytosol. Adenylate Cyclase, Nucleus (EC 4.6.1.1), encoded by lfs:HFV01_24045 or moc:BB934_38580 or mmi:MMAR_4340 or bof:FQV39_14950 or mtc:MT1362 or msb:LJ00_18780 or ssan:NX02_18145 or mtc:MT1360 or rpm:RSPPHO_00932 or aez:C3E78_04475 or mte:CCDC5079_1168 or mul:MUL_0150 or aba:Acid345_2395 or lep:Lepto7376_3062 or lej:ETW24_18910 or rut:FIU92_14725 or msa:Mycsm_03915 or sok:D0B54_19505 or rhl:LPU83_pLPU83d0820 or mtl:CCDC5180_1490 or mmic:RN08_1798 or rca:Rcas_2253 or nog:GKE62_09715 or mtun:MTUNDRAET4_3141 or mhib:MHIB_06320 or suli:C1J05_11110 or mte:CCDC5079_1222 or mtu:Rv1318c.
- H2O + cAMP → AMP + H+ in the cytosol. Adenosine 3',5'-Phosphate 5'-Nucleotidohydrolase, Nucleus (EC 3.1.4.17, 3.1.4.53), encoded by fsy:FsymDg_3445.
- GTP → cGMP + PPi + H+ in the cytosol. Guanylate Cyclase, Nucleus (EC 4.6.1.1, 4.6.1.2), encoded by lfs:HFV01_24045 or moc:BB934_38580 or mmi:MMAR_4340 or bof:FQV39_14950 or mtc:MT1362 or msb:LJ00_18780 or ssan:NX02_18145 or mtc:MT1360 or rpm:RSPPHO_00932 or aez:C3E78_04475 or mte:CCDC5079_1168 or mul:MUL_0150 or aba:Acid345_2395 or lep:Lepto7376_3062 or lej:ETW24_18910 or rut:FIU92_14725 or msa:Mycsm_03915 or sok:D0B54_19505 or rhl:LPU83_pLPU83d0820 or mtl:CCDC5180_1490 or mmic:RN08_1798 or rca:Rcas_2253 or nog:GKE62_09715 or mtun:MTUNDRAET4_3141 or mhib:MHIB_06320 or suli:C1J05_11110 or mte:CCDC5079_1222 or mtu:Rv1318c.
- GDP + trdrd ⇌ H2O + dGDP + trdox in the cytosol. 2'-Deoxyguanosine 5'-diphosphate:oxidized-thioredoxin (EC 1.17.4.1), encoded by mkr:MKOR_38700 or mtc:MT0244 or mtu:Rv0570 or mtu:Rv1981c.
- dGMP + ATP + H+ ⇌ dGDP + ADP in the cytosol. Dgmp Phosphotransferase (EC 2.7.4.12, 2.7.4.8), encoded by plan:A1s21148_03735 or mtu:Rv1389.
- ATP + dGDP ⇌ ADP + dGTP in the cytosol. Dgdp Phosphotransferase (EC 2.7.4.6), encoded by mte:CCDC5079_2258.
- dGTP + H2O → PPi + 2 H+ + dGMP in the cytosol. 2'-Deoxyguanosine 5'-triphosphate diphosphohydrolase (EC 3.6.1.-, 3.6.1.19), encoded by mte:CCDC5079_1242 or mtn:ERDMAN_1137 or cst:CLOST_0588.
- H2O + dGMP → Deoxyguanosine + Phosphate in the cytosol. 2'-Deoxyguanosine 5'-monophosphate phosphohydrolase (EC 3.1.3.5), encoded by bana:BARAN1_0251.
- H2O + dGTP ⇌ Deoxyguanosine + H+ + Triphosphate in the cytosol. dGTP triphosphohydrolase (EC 3.1.5.1), encoded by mtu:Rv2344c.
- Phosphoenolpyruvate + H+ + dGDP ⇌ Pyruvate + dGTP in the cytosol. dATP:pyruvate O2-phosphotransferase (EC 2.7.1.40), encoded by mtu:Rv1617 or mlp:MLM_2537.
- GDP + Phosphoenolpyruvate + H+ ⇌ Pyruvate + GTP in the cytosol. GTP:pyruvate 2-O-phosphotransferase (EC 2.7.1.40), encoded by mtu:Rv1617 or mlp:MLM_2537.
- Phosphoenolpyruvate + H+ + dADP ⇌ Pyruvate + dATP in the cytosol. dATP:pyruvate 2-O-phosphotransferase (EC 2.7.1.40), encoded by mtu:Rv1617 or mlp:MLM_2537.
- ATP + dADP ⇌ dATP + ADP in the cytosol. Dadp Phosphotransferase (EC 2.7.4.6), encoded by mte:CCDC5079_2258.
- ADP + trdrd ⇌ dADP + H2O + trdox in the cytosol. 2'-Deoxyadenosine 5'-diphosphate:oxidized-thioredoxin (EC 1.17.4.1), encoded by mkr:MKOR_38700 or mtc:MT0244 or mtu:Rv0570 or mtu:Rv1981c.
- dAMP + ATP + H+ ⇌ ADP + dADP in the cytosol. Atp:Damp Phosphotransferase (EC 2.7.4.11, 2.7.4.3), encoded by mtu:Rv0733.
- HYXN + H2O + NAD ⇌ NADH + H+ + XAN in the cytosol. Hypoxanthine:Nad+ Oxidoreductase (EC 1.17.1.4), encoded by amq:AMETH_3082 or bcl:ABC3744 or bsu:BSU32500 or sxi:SXIM_02180.
- XAN + H2O + NAD ⇌ Urate + NADH + H+ in the cytosol. Xanthine Dehydrogenase (EC 1.1.1.204, 1.17.1.4), encoded by amq:AMETH_3082 or bcl:ABC3744 or bsu:BSU32500 or sxi:SXIM_02180.
- NADH + O2 + H+ + Urate → 5-Hydroxyisourate + H2O + NAD in the cytosol. Urate,Nadh:Oxygen Oxidoreductase (5-Hydroxyisourate Forming) (EC 1.14.13.113), encoded by kgy:EHF36_08190 or gmr:GmarT_00540.
- PRPP + XAN → PPi + H+ + XMP in the cytosol. Xmp:Pyrophosphate Phosphoribosyltransferase (EC 2.4.2.22, 2.4.2.8), encoded by mxe:MYXE_04530.
- IMP + H2O + NAD ⇌ XMP + NADH + H+ in the cytosol. IMP dehydrogenase (EC 1.1.1.205), encoded by pth:PTH_0801 or cag:Cagg_3391 or mtu:Rv1843c or dun:FDZ78_11350 or mfv:Mfer_0194.
- H2O + XMP → Xanthosine + Phosphate in the cytosol. Xanthosine 5'-Phosphate Phosphohydrolase (EC 3.1.3.5), encoded by bana:BARAN1_0251.
- H2O + ATP → ADP + Phosphate + H+ in the cytosol. 3.6.4.9-RXN (EC 3.6.1.15, 3.6.1.3, 3.6.1.5), encoded by cmq:B840_02390 or tmai:FVE67_00670 or aaxa:NCTC10138_00241 or rsl:RPSI07_0096 or rmr:Rmar_2454 or pfib:PI93_011165 or pdx:Psed_4360 or sti:Sthe_1816 or mtl:CCDC5180_0083 or msv:Mesil_0133 or mye:AB431_11110.
- APS + PPi → ATP + Sulfate in the cytosol. Sulfate Adenylyltransferase (EC 2.7.7.4), encoded by mno:Mnod_1799 or mtur:CFBS_1366 or mrm:A7982_04648 or alus:STSP2_00020 or ate:Athe_1194 or mtu:Rv1286 or nmv:NITMOv2_0338 or rpc:RPC_4017 or bra:BRADO1063 or rpe:RPE_1761.
- XTP + H2O → PPi + 2 H+ + XMP in the cytosol. XTP pyrophosphohydrolase (EC 3.6.1.-, 3.6.1.19, 3.6.1.66), encoded by mte:CCDC5079_1242 or mtn:ERDMAN_1137 or cst:CLOST_0588.
- H2O + GTP → PPi + 2 H+ + GMP in the cytosol. GTP diphosphohydrolase (diphosphate-forming) (EC 3.6.1.19, 3.6.1.8), encoded by mte:CCDC5079_1242 or mtn:ERDMAN_1137 or cst:CLOST_0588.
- GMP + ATP + H+ ⇌ GDP + ADP in the cytosol. Guanylate Kinase (EC 2.7.4.8), encoded by plan:A1s21148_03735 or mtu:Rv1389.
- H2O + GMP ⇌ Guanosine + Phosphate in the cytosol. 5'-AMP nucleotidase (EC 3.1.3.5), encoded by bana:BARAN1_0251.
- ATP + APS → AppppA + Sulfate + H+ in the cytosol. APS:ATP adenylyltransferase (EC 2.7.7.53), encoded by mmal:CKJ54_13250 or mtu:Rv2613c or plap:EAO79_07060 or apb:SAR116_1362.
- ATP + ADP → Phosphate + H+ + AppppA in the cytosol. ADP:ATP adenylyltransferase (EC 2.7.7.53), encoded by mmal:CKJ54_13250 or mtu:Rv2613c or plap:EAO79_07060 or apb:SAR116_1362.
- ATP + AMP + H+ ⇌ 2 ADP in the cytosol. Adenylokinase (EC 2.7.4.3), encoded by mtu:Rv0733.
- ATP + APS ⇌ 3-phosphoadenylylsulfate + ADP + H+ in the cytosol. Adenylylsulfate Kinase (EC 2.7.1.25), encoded by mrm:A7982_04648 or alus:STSP2_00020 or mtu:Rv1286 or nmv:NITMOv2_0338 or rpc:RPC_4017 or bra:BRADO1063 or rpe:RPE_1761.
- 5'-Phosphoribosyl-4-carboxy-5-aminoimidazole + ATP + L-Aspartate → SAICAR + ADP + Phosphate + 2 H+ in the cytosol. Phosphoribosylaminoimidazole-Succinocarboxamide Synthetase (EC 6.3.2.6), encoded by mtu:Rv0780 or pra:PALO_01055.
- SAICAR ⇌ Fumarate + AICAR in the cytosol. 6-N-(1,2-Dicarboxyethyl)Amp Amp-Lyase (EC 4.3.2.2), encoded by mtu:Rv0777.
- Adenylosuccinate ⇌ AMP + Fumarate in the cytosol. 6-N-(1,2-dicarboxyethyl)AMP AMP-lyase (EC 4.3.2.2), encoded by mtu:Rv0777.
- 10-Formyltetrahydrofolate + AICAR ⇌ FAICAR + Tetrahydrofolate in the cytosol. 10-Formyltetrahydrofolate:5'-phosphoribosyl-5-amino-4- (EC 2.1.2.3), encoded by mtu:Rv0957.
- 10-Formyltetrahydrofolate + GAR ⇌ H+ + Tetrahydrofolate + N-Formyl-GAR in the cytosol. Phosphoribosylglycinamide Formyltransferase (EC 2.1.2.2), encoded by mte:CCDC5079_0882 or mte:CCDC5079_0363.
- N-Formyl-GAR + H2O + ATP + L-Glutamine → 5'-Phosphoribosylformylglycinamidine + ADP + Phosphate + L-Glutamate + H+ in the cytosol. Phosphoribosylformylglycinamidine Synthase (EC 6.3.5.3), encoded by opr:Ocepr_0685 or taci:TDSAC_1210.
- ATP + 5'-Phosphoribosylformylglycinamidine ⇌ AIR + ADP + Phosphate + H+ in the cytosol. Phosphoribosylformylglycinamidine Cyclo-Ligase (EC 6.3.3.1), encoded by mtu:Rv0809.
- FAICAR → H2O + IMP in the cytosol. IMP 1,2-hydrolase (decyclizing) (EC 2.1.2.3, 3.5.4.10), encoded by mtu:Rv0957.
- GTP + L-Aspartate + IMP → Phosphate + GDP + 2 H+ + Adenylosuccinate in the cytosol. ADENYLOSUCCINATE-SYNTHASE-RXN (EC 6.3.4.4), encoded by mtu:Rv0357c.
- H2O + IMP ⇌ Inosine + Phosphate in the cytosol. 5'-AMP nucleotidase (EC 3.1.3.5, 3.1.3.99), encoded by bana:BARAN1_0251.
- ATP + IDP ⇌ ADP + ITP in the cytosol. ATP:IDP phosphotransferase (EC 2.7.4.6), encoded by mte:CCDC5079_2258.
- H2O + ITP → PPi + 2 H+ + IMP in the cytosol. Inosine 5'-triphosphate pyrophosphohydrolase (EC 3.6.1.-, 3.6.1.19, 3.6.1.8), encoded by mte:CCDC5079_1242 or mtn:ERDMAN_1137 or cst:CLOST_0588.
- →. ATP:ADP phosphatransferase, encoded by mte:CCDC5079_2258. Closed in the default model.
- ATP + GDP ⇌ ADP + GTP in the cytosol. Gdp Phosphotransferase (EC 2.7.4.6), encoded by mte:CCDC5079_2258.
- dIDP + ATP ⇌ dITP + ADP in the cytosol. Atp:Didp Phosphotransferase (EC 2.7.4.6), encoded by mte:CCDC5079_2258.
- dITP + H2O → dIMP + PPi + 2 H+ in the cytosol. 2'-Deoxyinosine-5'-triphosphate pyrophosphohydrolase (EC 3.6.1.-, 3.6.1.19), encoded by mte:CCDC5079_1242 or mtn:ERDMAN_1137 or cst:CLOST_0588.
- ATP + GTP ⇌ Guanosine 5'-triphosphate,3'-diphosphate + AMP + 2 H+ in the cytosol. Gtp Diphosphokinase (EC 2.7.6.5), encoded by cdz:CD31A_1681 or mtu:Rv2583c.
- H2O + Guanosine 5'-triphosphate,3'-diphosphate → Guanosine 3',5'-bis(diphosphate) + Phosphate + H+ in the cytosol. Guanosine-5'-Triphosphate,3'-Diphosphate Pyrophosphatase (EC 3.6.1.11, 3.6.1.40), encoded by cig:E7741_11400 or mtu:Rv1026 or mtc:MT0516.
- H2O + Guanosine 3',5'-bis(diphosphate) → PPi + GDP in the cytosol. Guanosine-3',5'-bis(diphosphate) 3'-pyrophosphohydrolase (EC 3.1.7.2), encoded by mtu:Rv2583c.
- H2O + L-Glutamine + PRPP → PPi + L-Glutamate + H+ + 5-Phosphoribosylamine in the cytosol. Glutamine Ribosylpyrophosphate 5-Phosphate Amidotransferase (EC 2.4.2.14), encoded by mte:CCDC5079_0746.
- 5-Phosphoribosylamine + ATP + Glycine → GAR + ADP + Phosphate + H+ in the cytosol. Phosphoribosylglycinamide Synthetase (EC 6.3.4.13), encoded by mtu:Rv0772 or mtw:CQW49_04980.
- H2O + AMP → Phosphate + Adenosine in the cytosol. 5'-Nucleotidase (EC 3.1.3.5), encoded by bana:BARAN1_0251.
- Adenosine + ATP → ADP + AMP + H+ in the cytosol. ADENOSINE-KINASE-RXN (EC 2.7.1.20, 2.7.1.74), encoded by mtu:Rv2202c.
- H2O + dAMP → Deoxyadenosine + Phosphate in the cytosol. 2'-Deoxyadenosine 5'-monophosphate phosphohydrolase (EC 3.1.3.5), encoded by bana:BARAN1_0251.
- ADPribose + H2O → AMP + 2 H+ + ribose-5-phosphate in the cytosol. Adp-Ribose Pyrophosphatase (EC 3.6.1.-, 3.6.1.13, 3.6.1.21), encoded by gph:GEMMAAP_19720 or mta:Moth_1504.
- PRPP + Adenine → PPi + AMP + H+ in the cytosol. ADENPRIBOSYLTRAN-RXN (EC 2.4.2.7, 2.4.2.8), encoded by syf:Synpcc7942_2454 or mte:CCDC5079_2383 or mxe:MYXE_04530.
- Guanine + PRPP → PPi + H+ + GMP in the cytosol. Diphosphate 5-Phospho-Alpha-D-Ribosyltransferase (EC 2.4.2.22, 2.4.2.7, 2.4.2.8), encoded by syf:Synpcc7942_2454 or mte:CCDC5079_2383 or mxe:MYXE_04530.
- 5-Amino-4-imidazolecarboxyamide + PRPP → AICAR + PPi + H+ in the cytosol. 1-(5'-Phosphoribosyl)-5-Amino-4-Imidazolecarboxamide:Pyrophosphate Phosphoribosyltransferase (EC 2.4.2.7), encoded by syf:Synpcc7942_2454 or mte:CCDC5079_2383.
- H2O + H+ + Guanine → NH3 + XAN in the cytosol. Guanine Deaminase (EC 3.5.4.3), encoded by snr:SNOUR_36115.
- PRPP + HYXN → PPi + H+ + IMP in the cytosol. Hypoxanthine Phosphoribosyltransferase (EC 2.4.2.8), encoded by mxe:MYXE_04530.

Genes: plan:A1s21148_03735, mtu:Rv1389, lfs:HFV01_24045, moc:BB934_38580, mmi:MMAR_4340, bof:FQV39_14950, mtc:MT1362, msb:LJ00_18780, ssan:NX02_18145, mtc:MT1360, rpm:RSPPHO_00932, aez:C3E78_04475, mte:CCDC5079_1168, mul:MUL_0150, aba:Acid345_2395, lep:Lepto7376_3062, lej:ETW24_18910, rut:FIU92_14725, msa:Mycsm_03915, sok:D0B54_19505, rhl:LPU83_pLPU83d0820, mtl:CCDC5180_1490, mmic:RN08_1798, rca:Rcas_2253, nog:GKE62_09715, mtun:MTUNDRAET4_3141, mhib:MHIB_06320, suli:C1J05_11110, mte:CCDC5079_1222, mtu:Rv1318c, opr:Ocepr_0685, taci:TDSAC_1210, mkr:MKOR_38700, mtc:MT0244, mtu:Rv0570, mtu:Rv1981c, amq:AMETH_3082, bcl:ABC3744, bsu:BSU32500, sxi:SXIM_02180, pth:PTH_0801, cag:Cagg_3391, mtu:Rv1843c, dun:FDZ78_11350, mfv:Mfer_0194, cmq:B840_02390, tmai:FVE67_00670, aaxa:NCTC10138_00241, rsl:RPSI07_0096, rmr:Rmar_2454, pfib:PI93_011165, pdx:Psed_4360, sti:Sthe_1816, mtl:CCDC5180_0083, msv:Mesil_0133, mye:AB431_11110, mno:Mnod_1799, mtur:CFBS_1366, mrm:A7982_04648, alus:STSP2_00020, ate:Athe_1194, mtu:Rv1286, nmv:NITMOv2_0338, rpc:RPC_4017, bra:BRADO1063, rpe:RPE_1761, mte:CCDC5079_1242, mtn:ERDMAN_1137, cst:CLOST_0588, mmal:CKJ54_13250, mtu:Rv2613c, plap:EAO79_07060, apb:SAR116_1362, mtu:Rv0733, mtu:Rv0772, mtw:CQW49_04980, mtu:Rv0780, pra:PALO_01055, mte:CCDC5079_2258, mtu:Rv0777, cdz:CD31A_1681, mtu:Rv2583c, fsy:FsymDg_3445, mtu:Rv2202c, kgy:EHF36_08190, gmr:GmarT_00540, mtu:Rv0357c, mte:CCDC5079_0746, cig:E7741_11400, mtu:Rv1026, mtc:MT0516, mte:CCDC5079_0882, mte:CCDC5079_0363, bana:BARAN1_0251, gph:GEMMAAP_19720, mta:Moth_1504, syf:Synpcc7942_2454, mte:CCDC5079_2383, mxe:MYXE_04530, snr:SNOUR_36115, mtu:Rv2344c, mtu:Rv0809, mtu:Rv0957, mtu:Rv1617, mlp:MLM_2537

Subsystem: Purine metabolism